# Glycine, serine and threonine metabolism - Sphingobium sp. WTD-1
KEGG pathway spwt00260
Organism: Sphingobium sp. WTD-1 (Prokaryotes > Bacteria > Alphaproteobacteria > Sphingobium)
Projected from a reference pathway through KEGG orthologs, so not all of it need apply to this organism.
Class: Metabolism > Amino acid metabolism

Serine is derived from 3-phospho-D-glycerate, an intermediate of glycolysis, and glycine is derived from serine. Threonine is an essential amino acid, which animals cannot synthesize. In bacteria and plants, threonine is derived from aspartate.

[Threonine biosynthesis, aspartate => homoserine => threonine (module M00018, complete in this genome)]
(1) L-Aspartate => 4-Phospho-L-aspartate. ATP + L-Aspartate <=> ADP + 4-Phospho-L-aspartate (R00480, EC 2.7.2.4). Catalysed by aspartate kinase: N6H05_11675, N6H05_15785.
(2) 4-Phospho-L-aspartate => L-Aspartate 4-semialdehyde. L-Aspartate 4-semialdehyde + Orthophosphate + NADP+ <=> 4-Phospho-L-aspartate + NADPH + H+ (R02291, EC 1.2.1.11). Catalysed by aspartate-semialdehyde dehydrogenase: N6H05_16005.
(3) L-Aspartate 4-semialdehyde <=> L-Homoserine. L-Homoserine + NAD+ <=> L-Aspartate 4-semialdehyde + NADH + H+ (R01773, EC 1.1.1.3). Catalysed by homoserine dehydrogenase: N6H05_00535. Alternatively: L-Homoserine + NADP+ <=> L-Aspartate 4-semialdehyde + NADPH + H+ (R01775, EC 1.1.1.3). Catalysed by homoserine dehydrogenase: N6H05_00535.
(4) L-Homoserine => O-Phospho-L-homoserine. ATP + L-Homoserine <=> ADP + O-Phospho-L-homoserine (R01771, EC 2.7.1.39). Catalysed by homoserine kinase type II: thrB (N6H05_11970).
(5) O-Phospho-L-homoserine => L-Threonine. O-Phospho-L-homoserine + H2O <=> L-Threonine + Orthophosphate (R01466, EC 4.2.3.1). Catalysed by threonine synthase: thrC (N6H05_07185), N6H05_23400.

[Ectoine biosynthesis, aspartate => ectoine (module M00033, complete in this genome)]
(1) L-Aspartate => 4-Phospho-L-aspartate. Reaction R00480 (N6H05_11675, N6H05_15785), as in step 1 of module M00018.
(2) 4-Phospho-L-aspartate => L-Aspartate 4-semialdehyde. Reaction R02291 (N6H05_16005), as in step 2 of module M00018.
(3) L-Aspartate 4-semialdehyde => L-2,4-Diaminobutanoate. L-Glutamate + L-Aspartate 4-semialdehyde <=> 2-Oxoglutarate + L-2,4-Diaminobutanoate (R06977, EC 2.6.1.76). Catalysed by diaminobutyrate-2-oxoglutarate transaminase: ectB (N6H05_15800).
(4) L-2,4-Diaminobutanoate => N(gamma)-Acetyldiaminobutyrate. L-2,4-Diaminobutanoate + Acetyl-CoA <=> N(gamma)-Acetyldiaminobutyrate + CoA (R06978, EC 2.3.1.178). Catalysed by L-2,4-diaminobutyric acid acetyltransferase: ectA (N6H05_15805).
(5) N(gamma)-Acetyldiaminobutyrate => Ectoine. N(gamma)-Acetyldiaminobutyrate <=> H2O + Ectoine (R06979, EC 4.2.1.108). Catalysed by L-ectoine synthase: N6H05_15795.

[Serine biosynthesis, glycerate-3P => serine (module M00020, complete in this genome)]
(1) 3-Phospho-D-glycerate <=> 3-Phosphonooxypyruvate. 3-Phospho-D-glycerate + NAD+ <=> 3-Phosphonooxypyruvate + NADH + H+ (R01513, EC 1.1.1.95). Catalysed by D-3-phosphoglycerate dehydrogenase / 2-oxoglutarate reductase: serA (N6H05_02010).
(2) 3-Phosphonooxypyruvate <=> O-Phospho-L-serine. O-Phospho-L-serine + 2-Oxoglutarate <=> 3-Phosphonooxypyruvate + L-Glutamate (R04173, EC 2.6.1.52). Catalysed by phosphoserine aminotransferase: N6H05_02015.
(3) O-Phospho-L-serine => L-Serine. O-Phospho-L-serine + H2O <=> L-Serine + Orthophosphate (R00582, EC 3.1.3.3). Catalysed by phosphoserine phosphatase: serB (N6H05_20355).

[Glycine cleavage system (module M00621, complete in this genome)]
(1) Glycine + Lipoylprotein <=> [Protein]-S8-aminomethyldihydrolipoyllysine + CO2 (R03425, EC 1.4.4.2). Catalysed by glycine cleavage system P protein (glycine dehydrogenase) subunit 1: gcvPA (N6H05_12160); glycine cleavage system P protein (glycine dehydrogenase) subunit 2: gcvPB (N6H05_12165).
(2) [Protein]-S8-aminomethyldihydrolipoyllysine + Tetrahydrofolate <=> Dihydrolipoylprotein + 5,10-Methylenetetrahydrofolate + Ammonia (R04125, EC 2.1.2.10). Catalysed by glycine cleavage system T protein (aminomethyltransferase): gcvT (N6H05_12150).
(3) Dihydrolipoylprotein => Lipoylprotein. Dihydrolipoylprotein + NAD+ <=> Lipoylprotein + NADH + H+ (R03815, EC 1.8.1.4). Catalysed by dihydrolipoyl dehydrogenase: lpdA (N6H05_15585), lpdA (N6H05_22205).
(4) From the substrate of step 2: Glycine + Tetrahydrofolate => Ammonia + 5,10-Methylenetetrahydrofolate. Glycine + Tetrahydrofolate + NAD+ <=> 5,10-Methylenetetrahydrofolate + Ammonia + CO2 + NADH + H+ (R01221, EC 1.4.1.27). Catalysed by glycine cleavage system P protein (glycine dehydrogenase) subunit 1: gcvPA; glycine cleavage system P protein (glycine dehydrogenase) subunit 2: gcvPB; dihydrolipoyl dehydrogenase: lpdA; glycine cleavage system T protein (aminomethyltransferase): gcvT; glycine cleavage system H protein: gcvH (N6H05_12155).

[Further reactions]
- Glycine <=> L-Serine. 5,10-Methylenetetrahydrofolate + Glycine + H2O <=> Tetrahydrofolate + L-Serine (R00945, EC 2.1.2.1). Catalysed by glycine hydroxymethyltransferase: N6H05_12795.
- L-Serine => Pyruvate. L-Serine <=> Pyruvate + Ammonia (R00220, EC 4.3.1.17, 4.3.1.19). Catalysed by L-serine dehydratase: N6H05_21265; threonine dehydratase: N6H05_14215, N6H05_17265, N6H05_23995.
- Ectoine => 5-Hydroxyectoine. Ectoine + 2-Oxoglutarate + Oxygen <=> 5-Hydroxyectoine + Succinate + CO2 (R08050, EC 1.14.11.55). Catalysed by ectoine hydroxylase: thpD (N6H05_15790).
- L-Threonine <=> Glycine. L-Threonine <=> Glycine + Acetaldehyde (R00751, EC 4.1.2.48). Catalysed by threonine aldolase: N6H05_03525, N6H05_08225, N6H05_12265.
- Glycine => 5-Aminolevulinate. Succinyl-CoA + Glycine <=> 5-Aminolevulinate + CoA + CO2 (R00830, EC 2.3.1.37). Catalysed by 5-aminolevulinate synthase: hemA (N6H05_16285).
- Glycine <=> L-Allothreonine. L-Allothreonine <=> Glycine + Acetaldehyde (R06171, EC 4.1.2.48). Catalysed by threonine aldolase: N6H05_03525, N6H05_08225, N6H05_12265.
- L-Threonine => 2-Oxobutanoate. L-Threonine <=> 2-Oxobutanoate + Ammonia (R00996, EC 4.3.1.19). Catalysed by threonine dehydratase: N6H05_14215, N6H05_17265, N6H05_23995.
- L-Serine => Phosphatidylserine. CDP-diacylglycerol + L-Serine <=> CMP + Phosphatidylserine (R01800, EC 2.7.8.8). Catalysed by CDP-diacylglycerol---serine O-phosphatidyltransferase: N6H05_22150.
- L-Serine => L-Tryptophan. L-Serine + Indoleglycerol phosphate <=> L-Tryptophan + D-Glyceraldehyde 3-phosphate + H2O (R02722, EC 4.2.1.20). Catalysed by tryptophan synthase alpha chain: trpA (N6H05_13140); tryptophan synthase beta chain: trpB (N6H05_13145).
- D-Glycerate => 3-Phospho-D-glycerate. ATP + D-Glycerate <=> ADP + 3-Phospho-D-glycerate (R01514, EC 2.7.1.31). Catalysed by D-glycerate 3-kinase: N6H05_11355.
- 2-Phospho-D-glycerate <=> 3-Phospho-D-glycerate (R01518, EC 5.4.2.11). Catalysed by 2,3-bisphosphoglycerate-dependent phosphoglycerate mutase: gpmA (N6H05_16755), gpmA (N6H05_26455); 2,3-bisphosphoglycerate-dependent phosphoglycerate mutase: N6H05_10280.

[Compounds on the reference map, across all species]
CO2; Ammonia; Pyruvate; Glycine; Glyoxylate; L-Aspartate; L-Serine; L-Tryptophan; L-Cysteine; Tetrahydrofolate; 2-Oxobutanoate; Choline; 5,10-Methylenetetrahydrofolate; Hydroxypyruvate; L-Threonine; 3-Phospho-D-glycerate; Sarcosine; D-Glycerate; L-Homoserine; Creatine; 5-Aminolevulinate; L-Aspartate 4-semialdehyde; Methylglyoxal; Betaine aldehyde; Guanidinoacetate; 2-Phospho-D-glycerate; Betaine; D-Serine; 1,3-Diaminopropane; O-Phospho-L-serine; N,N-Dimethylglycine; O-Phospho-L-homoserine; [Protein]-S8-aminomethyldihydrolipoyllysine; Aminoacetone; Lipoylprotein; L-Cystathionine; Phosphatidylserine; Dihydrolipoylprotein; 4-Phospho-L-aspartate; (R)-1-Aminopropan-2-ol; 3-Phosphonooxypyruvate; L-2,4-Diaminobutanoate; L-2-Amino-3-oxobutanoic acid; L-Allothreonine; Ectoine; N(gamma)-Acetyldiaminobutyrate; 5-Hydroxyectoine; N(alpha)-Acetyl-L-2,4-diaminobutyrate

[Modules complete in this genome]
- Serine biosynthesis, glycerate-3P => serine (M00020)
- Ectoine biosynthesis, aspartate => ectoine (M00033)
- Threonine biosynthesis, aspartate => homoserine => threonine (M00018)
- Glycine cleavage system (M00621)

[Related pathways]
- Glycolysis / Gluconeogenesis; Citrate cycle (TCA cycle); Purine metabolism; Alanine, aspartate and glutamate metabolism; Cysteine and methionine metabolism; Valine, leucine and isoleucine biosynthesis; Lysine biosynthesis; Arginine and proline metabolism; Cyanoamino acid metabolism; D-Amino acid metabolism; Glycerophospholipid metabolism; Sphingolipid metabolism; Pyruvate metabolism; Glyoxylate and dicarboxylate metabolism; Propanoate metabolism; Methane metabolism; Porphyrin metabolism; Sulfur metabolism
